Sulfur metabolism in Escherichia coli 99 1753
Subsystem of AGORA2 Escherichia coli 99 1753, a genome-scale metabolic model of Escherichia coli 99 1753, version 2.01. It holds 12 reactions and 21 genes.

1. S-Alkyl-L-cysteine S-oxide alkyl-sulfenate-lyase (ACOASL)
   S-Alkyl-L-cysteine S-oxide <-> 2-aminoacrylic acid + Alkyl sulfenate  (cytosol)
   Genes: WP_001302355.1 or BB95_RS06565

2. thiol-containing-reductant:hydroperoxide oxidoreductase (H2O2OR)
   2 Aryl thiol + Hydroperoxide <-> H2O + alcohol + Oxidized thiol-containing reductant (R-S-S-R)  (cytosol)
   Genes: WP_001068682.1 or WP_000152320.1

3. S-Methyl-3-phospho-1-thio-D-glycerate phosphohydrolase (MPTGPH)
   H2O + S-Methyl-3-phospho-1-thio-D-glycerate <-> H+ + S-Methyl-1-thio-D-glycerate + phosphate  (cytosol)
   Genes: BB95_RS05075 or WP_000032691.1

4. Sulfoacetaldehyde acetyltransferase (SACALDACT), EC 2.3.3.15
   phosphate + Sulfoacetaldehyde -> Acetyl phosphate + H+ + Sulfite  (cytosol)
   Genes: WP_001285914.1 or BB95_RS21155

5. sulfite reductase (NADPH2) (SULRi), EC 1.8.1.2
   5 H+ + 3 NADPH + Sulfite -> 3 H2O + Hydrogen sulfide + 3 NADP+  (cytosol)
   Genes: 1005440.3.3443_14.peg or 1005440.3.3444_15.peg

6. Thiosulfate thiol sulfurtransferase (TSULST)
   2 Reduced glutathione + thiosulfate(2-) <-> Oxidized glutathione + Hydrogen sulfide + Sulfite  (cytosol)
   Genes: WP_000144581.1

7. Thiosulfate Sulfurtransferase (THSFST), EC 2.8.1.1
   hydrogen cyanide + thiosulfate(2-) <-> H+ + Sulfite + thiocyanate  (cytosol)
   Genes: BB95_RS04870

8. Sulfate adenyltransferase (SADT2), EC 2.7.7.4
   ATP + GTP + H2O + sulfate -> 5-adenylyl sulfate(2-) + GDP + phosphate + Diphosphate  (cytosol)
   Genes: (BB95_RS07765 or WP_000372111.1) and BB95_RS07770

9. Taurine dioxygenase (TAUDO), EC 1.14.11.17
   2-Oxoglutarate + O2 + Taurine -> Aminoacetaldehyde + CO2 + H+ + Sulfite + Succinate  (cytosol)
   Genes: BB95_RS20970

10. FMN-dependent monooxygenase taurine (TFMO2)
   Reduced FMN + O2 + Taurine -> Aminoacetaldehyde + FMN + H2O + H+ + Sulfite  (cytosol)
   Genes: WP_000055981.1 or BB95_RS18020

11. AMP,sulfite:thioredoxin-disulfide oxidoreductase(adenosine-5-phosphosulfate-forming) (PAAMOR), EC 1.8.4.10
   H2O + Phosphoadenosine phosphosulfate + Reduced thioredoxin -> AMP + 2 H+ + phosphate + Sulfite + Oxidized thioredoxin  (cytosol)
   Genes: BB95_RS07715 and unknown gene

12. Thioredoxin reductase (EC 1.8.1.9) (TRDRr)
   H+ + NADPH + Oxidized thioredoxin <-> NADP+ + Reduced thioredoxin  (cytosol)
   Genes: BB95_RS18245 or WP_000537418.1